Pathway: Degradation of aromatic compounds - Chloroflexus aurantiacus Y-400-fl
KEGG pathway chl01220
Organism: Chloroflexus aurantiacus Y-400-fl (Prokaryotes > Bacteria > Chloroflexota > Chloroflexus)
Projected from a reference pathway through KEGG orthologs, so not all of it need apply to this organism.
Class: Pathway map

[Catechol meta-cleavage, catechol => acetyl-CoA / 4-methylcatechol => propanoyl-CoA (module M00569, complete in this genome)]
(1) Catechol => 2-Hydroxymuconate semialdehyde. Catechol + Oxygen <=> 2-Hydroxymuconate semialdehyde (R00816, EC 1.13.11.2). Catalysed by catechol 2,3-dioxygenase: Chy400_3021.
(2) 2-Hydroxymuconate semialdehyde => 2-Hydroxymuconate. 2-Hydroxymuconate semialdehyde + NAD+ + H2O <=> 2-Hydroxymuconate + NADH + H+ (R02762, EC 1.2.1.85). Catalysed by aminomuconate-semialdehyde/2-hydroxymuconate-6-semialdehyde dehydrogenase: Chy400_1478.
(3) 2-Hydroxymuconate <=> gamma-Oxalocrotonate (R03966, EC 5.3.2.6). Catalysed by 4-oxalocrotonate tautomerase: Chy400_1476.
(4) gamma-Oxalocrotonate => 2-Hydroxy-2,4-pentadienoate. Reaction R02602. No gene is listed for this step.
* Alternative to steps 2-4: 2-Hydroxymuconate semialdehyde => 2-Hydroxy-2,4-pentadienoate. 2-Hydroxy-2,4-pentadienoate + Formate <=> 2-Hydroxymuconate semialdehyde + H2O (R02604, EC 3.7.1.9). Catalysed by 2-hydroxymuconate-semialdehyde hydrolase: Chy400_1475.
(5) 2-Hydroxy-2,4-pentadienoate => 4-Hydroxy-2-oxopentanoate. 2-Hydroxy-2,4-pentadienoate + H2O <=> 4-Hydroxy-2-oxopentanoate (R02601, EC 4.2.1.80). Catalysed by 2-keto-4-pentenoate hydratase: Chy400_1479.
(6) 4-Hydroxy-2-oxopentanoate => Pyruvate + Acetaldehyde. Acetaldehyde + Pyruvate <=> 4-Hydroxy-2-oxopentanoate (R00750, EC 4.1.3.39). Catalysed by 4-hydroxy 2-oxovalerate aldolase: Chy400_1473.
(7) Acetaldehyde => Acetyl-CoA. Acetaldehyde + CoA + NAD+ <=> Acetyl-CoA + NADH + H+ (R00228, EC 1.2.1.10). Catalysed by acetaldehyde dehydrogenase: Chy400_1472.
(8) New starting compound: 4-Methylcatechol => 2-Hydroxy-5-methyl-cis,cis-muconic semialdehyde. 4-Methylcatechol + Oxygen <=> 2-Hydroxy-5-methyl-cis,cis-muconic semialdehyde (R05295, EC 1.13.11.2). Catalysed by catechol 2,3-dioxygenase: Chy400_3021.
(9) 2-Hydroxy-5-methyl-cis,cis-muconic semialdehyde => 2-Hydroxy-5-methyl-cis,cis-muconate. 2-Hydroxy-5-methyl-cis,cis-muconic semialdehyde + NAD+ + H2O <=> 2-Hydroxy-5-methyl-cis,cis-muconate + NADH + H+ (R05353, EC 1.2.1.85). Catalysed by aminomuconate-semialdehyde/2-hydroxymuconate-6-semialdehyde dehydrogenase: Chy400_1478.
(10) 2-Hydroxy-5-methyl-cis,cis-muconate <=> 2-Oxo-5-methyl-cis-muconate (R05389, EC 5.3.2.6). Catalysed by 4-oxalocrotonate tautomerase: Chy400_1476.
(11) 2-Oxo-5-methyl-cis-muconate => 2-Hydroxy-cis-hex-2,4-dienoate. Reaction R05374. No gene is listed for this step.
* Alternative to steps 9-11: 2-Hydroxy-5-methyl-cis,cis-muconic semialdehyde => 2-Hydroxy-cis-hex-2,4-dienoate. 2-Hydroxy-5-methyl-cis,cis-muconic semialdehyde + H2O <=> Formate + 2-Hydroxy-cis-hex-2,4-dienoate (R05865, EC 3.7.1.9). Catalysed by 2-hydroxymuconate-semialdehyde hydrolase: Chy400_1475.
(12) 2-Hydroxy-cis-hex-2,4-dienoate => 4-Hydroxy-2-oxohexanoic acid. Reaction R05864. No gene is listed for this step.
(13) 4-Hydroxy-2-oxohexanoic acid => Pyruvate + Propanal. Reaction R05298. No gene is listed for this step.
(14) Propanal => Propanoyl-CoA. Reaction R09097. No gene is listed for this step.

[Further reactions]
* trans-Cinnamate => cis-3-(3-Carboxyethenyl)-3,5-cyclohexadiene-1,2-diol. trans-Cinnamate + Oxygen + NADH + H+ <=> cis-3-(3-Carboxyethenyl)-3,5-cyclohexadiene-1,2-diol + NAD+ (R06783, EC 1.14.12.19). Catalysed by 3-phenylpropionate/trans-cinnamate dioxygenase ferredoxin component: Chy400_3755.
* 2,3-Dihydroxytoluene => 2-Hydroxy-6-keto-2,4-heptadienoate. 2,3-Dihydroxytoluene + Oxygen <=> 2-Hydroxy-6-keto-2,4-heptadienoate (R04089, EC 1.13.11.2). Catalysed by catechol 2,3-dioxygenase: Chy400_3021.
* 4-Hydroxyphenylacetate => 3,4-Dihydroxyphenylacetate. 4-Hydroxyphenylacetate + Oxygen + NADH + H+ <=> 3,4-Dihydroxyphenylacetate + NAD+ + H2O (R02698, EC 1.14.14.9). Catalysed by 4-hydroxyphenylacetate 3-monooxygenase: Chy400_1469.
* 3-Vinylcatechol => 2-Hydroxy-6-oxoocta-2,4,7-trienoate. 3-Vinylcatechol + Oxygen <=> 2-Hydroxy-6-oxoocta-2,4,7-trienoate (R05404, EC 1.13.11.2). Catalysed by catechol 2,3-dioxygenase: Chy400_3021.
* 2-Hydroxy-6-oxoocta-2,4,7-trienoate => Acrylic acid + 2-Hydroxy-2,4-pentadienoate. 2-Hydroxy-6-oxoocta-2,4,7-trienoate + H2O <=> 2-Hydroxy-2,4-pentadienoate + Acrylic acid (R05362, EC 3.7.1.9). Catalysed by 2-hydroxymuconate-semialdehyde hydrolase: Chy400_1475.
* Phenylpropanoate => cis-3-(Carboxy-ethyl)-3,5-cyclo-hexadiene-1,2-diol. Phenylpropanoate + Oxygen + NADH + H+ <=> cis-3-(Carboxy-ethyl)-3,5-cyclo-hexadiene-1,2-diol + NAD+ (R06782, EC 1.14.12.19). Catalysed by 3-phenylpropionate/trans-cinnamate dioxygenase ferredoxin component: Chy400_3755.
* 1-Hydroxymethylnaphthalene => 1-Naphthaldehyde. 1-Hydroxymethylnaphthalene + NAD+ <=> 1-Naphthaldehyde + NADH + H+ (R06917, EC 1.1.1.1). Catalysed by alcohol dehydrogenase: Chy400_1218; alcohol dehydrogenase, propanol-preferring: Chy400_1218, Chy400_2455, Chy400_3043.
* (2-Naphthyl)methanol => 2-Naphthaldehyde. (2-Naphthyl)methanol + NAD+ <=> 2-Naphthaldehyde + NADH + H+ (R06927, EC 1.1.1.1). Catalysed by alcohol dehydrogenase: Chy400_1218; alcohol dehydrogenase, propanol-preferring: Chy400_1218, Chy400_2455, Chy400_3043.

[Modules complete in this genome]
* Catechol meta-cleavage, catechol => acetyl-CoA / 4-methylcatechol => propanoyl-CoA (M00569)
